One subsystem of KBase model GCF_001267925.1, a genome-scale metabolic model of Herbaspirillum hiltneri N3: 12 reactions and 14 genes.
The model file names no subsystems; reactions are grouped by the subsystem or pathway that their identifiers have in BiGG, VMH, KEGG or MetaCyc, so a group may be only a fragment of its pathway.

1. 2-Methyl-3-oxopropanoate:NAD+ oxidoreductase (CoA-propanoylating), EC 1.2.1.27
   NAD + CoA + 3-Oxo-2-methylpropanoate ⇌ NADH + CO2 + Propionyl-CoA  (cytosol)
   Genes: F506_RS04520 and F506_RS14910 and F506_RS22400

2. propanoyl-CoA:oxaloacetate C-propanoyltransferase (thioester-hydrolysing, 1-carboxyethyl-forming), EC 2.3.3.5, 4.1.3.31
   H2O + Oxaloacetate + Propionyl-CoA → CoA + H+ + 2-Methylcitrate  (cytosol)
   Genes: F506_RS15205

3. 2-Hydroxybutane-1,2,3-tricarboxylate hydro-lyase, EC 4.2.1.79
   2-Methylcitrate ⇌ H2O + cis-2-Methylaconitate  (cytosol)
   Genes: F506_RS15200

4. (2S,3R)-3-Hydroxybutane-1,2,3-tricarboxylate hydro-lyase, EC 4.2.1.99
   Methylisocitrate ⇌ H2O + cis-2-Methylaconitate  (cytosol)
   Genes: F506_RS10770

5. propanoyl-CoA:phosphate propanoyltransferase, EC 2.3.1.-, 2.3.1.222, 2.3.1.8
   Phosphate + Propionyl-CoA ⇌ CoA + Propionyl phosphate  (cytosol)
   Genes: F506_RS13045

6. ATP:propanoate phosphotransferase, EC 2.7.2.1, 2.7.2.15
   ATP + Propionate ⇌ ADP + Propionyl phosphate  (cytosol)
   Genes: F506_RS13050

7. Propanoate:CoA ligase (ADP-forming), EC 6.2.1.13
   ATP + CoA + Propionate ⇌ ADP + Phosphate + Propionyl-CoA  (cytosol)
   Genes: F506_RS15185 and F506_RS09875 and F506_RS05985

8. (2S,3R)-3-hydroxybutane-1,2,3-tricarboxylate pyruvate-lyase (succinate-forming), EC 4.1.3.30
   Methylisocitrate ⇌ Pyruvate + Succinate  (cytosol)
   Genes: F506_RS20680 and F506_RS01540

9. glycerone-phosphate phosphate-lyase (methylglyoxal-forming), EC 4.2.3.3
   Glycerone-phosphate → Phosphate + 2-Oxopropanal  (cytosol)
   Genes: F506_RS16275

10. ATP:propanoate adenylyltransferase, EC 6.2.1.1, 6.2.1.17
   PPi + Propionyladenylate → ATP + Propionate  (cytosol)
   Genes: F506_RS05985 and F506_RS09875

11. Propionyladenylate:CoA propionyltransferase, EC 6.2.1.1, 6.2.1.17
   CoA + Propionyladenylate → AMP + H+ + Propionyl-CoA  (cytosol)
   Genes: F506_RS05985 and F506_RS09875

12. propanoyl-CoA:formate C-propanoyltransferase, EC 2.3.1.-, 2.3.1.54
   CoA + 2-Oxobutyrate → Formate + Propionyl-CoA  (cytosol)

Genes: F506_RS04520, F506_RS14910, F506_RS22400, F506_RS15205, F506_RS20680, F506_RS01540, F506_RS16275, F506_RS13045, F506_RS05985, F506_RS09875, F506_RS15185, F506_RS15200, F506_RS13050, F506_RS10770

Subsystem: Propanoate metabolism